Cardiolipin Biosynthesis CL(a-13:0/i-17:0/i-14:0/i-14:0) (SMP0047020, PW047926)

Organism: Homo sapiens
Category: Disease

Summary:
Cardiolipin (CL) is an important component of the inner mitochondrial membrane where it constitutes about 20% of the total lipid composition. It is essential for the optimal function of numerous enzymes that are involved in mitochondrial energy metabolism. (Wikipedia) Cardiolipin biosynthesis occurs mainly in the mitochondria, but there also exists an alternative synthesis route for CDP-diacylglycerol that takes place in the endoplasmic reticulum. This second route may supplement this pathway. All membrane-localized enzymes are coloured dark green in the image. First, dihydroxyacetone phosphate (or glycerone phosphate) from glycolysis is used by the cytosolic enzyme glycerol-3-phosphate dehydrogenase [NAD(+)] to synthesize sn-glycerol 3-phosphate. Second, the mitochondrial outer membrane enzyme glycerol-3-phosphate acyltransferase esterifies an acyl-group to the sn-1 position of sn-glycerol 3-phosphate to form 1-acyl-sn-glycerol 3-phosphate (lysophosphatidic acid or LPA). Third, the enzyme 1-acyl-sn-glycerol-3-phosphate acyltransferase converts LPA into phosphatidic acid (PA or 1,2-diacyl-sn-glycerol 3-phosphate) by esterifying an acyl-group to the sn-2 position of the glycerol backbone. PA is then transferred to the inner mitochondrial membrane to continue cardiolipin synthesis. Fourth, magnesium-dependent phosphatidate cytidylyltransferase catalyzes the conversion of PA into CDP-diacylglycerol. Fifth, CDP-diacylglycerol--glycerol-3-phosphate 3-phosphatidyltransferase synthesizes phosphatidylglycerophosphate (PGP). Sixth, phosphatidylglycerophosphatase and protein-tyrosine phosphatase dephosphorylates PGP to form phosphatidylglycerol (PG). Last, cardiolipin synthase catalyzes the synthesis of cardiolipin by transferring a phosphatidyl group from a second CDP-diacylglycerol to PG. It requires a divalent metal cation cofactor. Newly synthesized cardiolipins undergo remodeling, a process carried out by the enzyme tafazzin. A mutated tafazzin gene disrupts this post-synthetic remodeling and causes Barth syndrome (BTHS), an X-linked human disease (PMID: 16973164). BTHS patients seem to lack acyl specificity and consequently, many potential cardiolipin species can exist (PMID: 16226238).

Proteins:
Phosphatidate cytidylyltransferase 2 (CDS2, O95674); Cardiolipin synthase (CRLS1, Q9UJA2); CDP-diacylglycerol--glycerol-3-phosphate 3-phosphatidyltransferase, mitochondrial (PGS1, Q32NB8); Glycerol-3-phosphate acyltransferase 1, mitochondrial (GPAM, Q9HCL2); Glycerol-3-phosphate dehydrogenase [NAD(+)], cytoplasmic (GPD1, P21695); Phosphatidylglycerophosphatase and protein-tyrosine phosphatase 1 (PTPMT1, Q8WUK0); 1-acyl-sn-glycerol-3-phosphate acyltransferase epsilon (AGPAT5, Q9NUQ2)

Metabolites:
Anteisotridecanoyl-CoA; CDP-DG(a-13:0/i-17:0); CDP-DG(i-14:0/i-14:0); CL(a-13:0/i-17:0/i-14:0/i-14:0); Coenzyme A; Cytidine monophosphate; Cytidine triphosphate; Dihydroxyacetone phosphate; Glycerol 3-phosphate; Hydrogen Ion; Isoheptadecanoyl-CoA; LPA(a-13:0/0:0); NAD; NADH; PA(a-13:0/i-17:0); PG(a-13:0/i-17:0); PGP(a-13:0/i-17:0); Phosphate; Pyrophosphate; Water

Reactions and transport:
1. NADH + Dihydroxyacetone phosphate + Hydrogen Ion => NAD + Glycerol 3-phosphate; catalysed by Glycerol-3-phosphate dehydrogenase [NAD(+)], cytoplasmic (GPD1)
2. Anteisotridecanoyl-CoA + Glycerol 3-phosphate => Coenzyme A + LPA(a-13:0/0:0); catalysed by Glycerol-3-phosphate acyltransferase 1, mitochondrial (GPAM)
3. Isoheptadecanoyl-CoA + LPA(a-13:0/0:0) => Coenzyme A + PA(a-13:0/i-17:0); catalysed by 1-acyl-sn-glycerol-3-phosphate acyltransferase epsilon (AGPAT5)
4. Cytidine triphosphate + PA(a-13:0/i-17:0) => CDP-DG(a-13:0/i-17:0) + Pyrophosphate; catalysed by Phosphatidate cytidylyltransferase 2 (CDS2); EC 2.7.7.41
5. CDP-DG(a-13:0/i-17:0) + Glycerol 3-phosphate => Cytidine monophosphate + PGP(a-13:0/i-17:0); catalysed by CDP-diacylglycerol--glycerol-3-phosphate 3-phosphatidyltransferase, mitochondrial (PGS1); EC 2.7.8.5
6. Water + PGP(a-13:0/i-17:0) => Phosphate + PG(a-13:0/i-17:0); catalysed by Phosphatidylglycerophosphatase and protein-tyrosine phosphatase 1 (PTPMT1)
7. CDP-DG(i-14:0/i-14:0) + PG(a-13:0/i-17:0) => Cytidine monophosphate + CL(a-13:0/i-17:0/i-14:0/i-14:0); catalysed by Cardiolipin synthase (CRLS1)

Linked pathways:
Glycolysis via Dihydroxyacetone phosphate

References:
PMID 16678169, PMID 21173190, PMID 22409430, PMID 18238778, PMID 16460752, PMID 24549054, PMID 7772607, PMID 14702039, PMID 17974005